AGORA 1.03 Streptococcus thoraltensis DSM 12221: Nucleotide interconversion
Organism: Streptococcus thoraltensis DSM 12221
70 reactions and 32 genes.

1. 2,3-Cyclic UMP 3-nucleotidohydrolase
   2,3-cyclic UMP(1-) + H2O → 3-UMP(2-) + H+  (cytosol)
   Genes: g.29709.CDS.1063

2. 2,3-Cyclic CMP 3-nucleotidohydrolase
   2,3-Cyclic CMP + H2O → 3-cmp + H+  (cytosol)
   Genes: g.29709.CDS.1063

3. 2,3-Cyclic AMP 3-nucleotidohydrolase
   2,3-Cyclic AMP + H2O → 3-AMP(2-) + H+  (cytosol)
   Genes: g.29709.CDS.1063

4. 2,3-Cyclic GMP 3-nucleotidohydrolase
   2,3-Cyclic GMP + H2O → 3-GMP + H+  (cytosol)
   Genes: g.29709.CDS.1063

5. deoxycytidine kinase
   ATP + Deoxycytidine ⇌ ADP + dCMP + H+  (cytosol)

6. Cytidylate Kinase (dCMP), EC 2.7.4.13, 2.7.4.14, 2.7.4.25
   ATP + dCMP ⇌ ADP + dCDP  (cytosol)
   Genes: g.29709.CDS.2242

7. adenylate kinase (dCTP)
   AMP + dCTP ⇌ ADP + dCDP  (cytosol)
   Genes: 1123318.3.peg.2001

8. Nucleoside-Diphosphate Kinase (ATP:dCDP), EC 2.7.4.6
   ATP + dCDP ⇌ ADP + dCTP  (cytosol)

9. Adenylate Kinase, EC 2.7.4.3
   AMP + ATP ⇌ 2 ADP  (cytosol)
   Genes: 1123318.3.peg.2001

10. Adentylate Kinase (GTP), EC 2.7.4.10, 2.7.4.4
   AMP + GTP ⇌ ADP + GDP  (cytosol)
   Genes: 1123318.3.peg.2001

11. Adenylate Cyclase, EC 4.6.1.1
   ATP → 3,5-cyclic AMP(1-) + Diphosphate  (cytosol)
   Genes: g.29709.CDS.746 or g.29709.CDS.746

12. ADPribose Diphosphatase, EC 3.6.1.13
   ADPribose + H2O → AMP + 2 H+ + alpha-D-Ribose 5-phosphate  (cytosol)
   Genes: g.29709.CDS.928 or g.29709.CDS.1647

13. 3, 5-Bisphosphate Nucleotidase, EC 3.1.3.7, 3.1.3.97
   H2O + adenosine 3,5-bismonophosphate(4-) → AMP + phosphate  (cytosol)
   Genes: unknown gene

14. ATPcytidine 5-Phosphotransferase, EC 2.7.1.213, 2.7.1.48
   ATP + Cytidine → ADP + CMP + H+  (cytosol)
   Genes: g.29709.CDS.1112

15. cytidine kinase (GTP), EC 2.7.1.213, 2.7.1.48
   Cytidine + GTP → CMP + GDP + H+  (cytosol)
   Genes: g.29709.CDS.1112

16. Cytidylate Kinase (CMP), EC 2.7.4.14, 2.7.4.25
   ATP + CMP ⇌ ADP + CDP  (cytosol)
   Genes: g.29709.CDS.2242

17. adenylate kinase (CTP)
   AMP + CTP ⇌ ADP + CDP  (cytosol)
   Genes: 1123318.3.peg.2001

18. Nucleoside-Diphosphate Kinase (ATP:CDP), EC 2.7.4.6
   ATP + CDP ⇌ ADP + CTP  (cytosol)

19. ribonucleoside-triphosphate reductase (CTP), EC 1.17.4.2
   CTP + Reduced thioredoxin → dCTP + H2O + Oxidized thioredoxin  (cytosol)
   Genes: g.29709.CDS.2186

20. Ribonucleoside-Diphosphate Reductase (CDP), EC 1.17.4.1
   CDP + Reduced thioredoxin → dCDP + H2O + Oxidized thioredoxin  (cytosol)
   Genes: g.29709.CDS.1913 and g.29709.CDS.1943 and g.29709.CDS.1778

21. Deoxyuridine Kinase (ATP:Deoxyuridine), EC 2.7.1.145, 2.7.1.21
   ATP + Deoxyuridine → ADP + dUMP + H+  (cytosol)
   Genes: g.29709.CDS.377

22. Thymidylate Synthase, EC 2.1.1.45
   dUMP + 5,10-Methylenetetrahydrofolate → 7,8-Dihydrofolate + dTMP  (cytosol)
   Genes: g.29709.CDS.431

23. DTMP Kinase, EC 2.7.4.12, 2.7.4.13, 2.7.4.9
   ATP + dTMP → ADP + dTDP  (cytosol)
   Genes: g.29709.CDS.798

24. adenylate kinase (dTTP)
   AMP + dTTP ⇌ ADP + dTDP  (cytosol)
   Genes: 1123318.3.peg.2001

25. Nucleoside-Diphosphate Kinase (ATP:dTDP), EC 2.7.4.6
   ATP + dTDP ⇌ ADP + dTTP  (cytosol)

26. Nucleoside triphosphate pyrophosphorylase (dttp), EC 3.6.1.19, 3.6.1.9
   dTTP + H2O → dTMP + H+ + Diphosphate  (cytosol)

27. ATP:dUMP Phosphotransferase
   ATP + dUMP ⇌ ADP + dUDP  (cytosol)
   Genes: g.29709.CDS.493 or g.29709.CDS.1009

28. adenylate kinase (dUTP)
   AMP + dUTP ⇌ ADP + dUDP  (cytosol)
   Genes: 1123318.3.peg.2001

29. Nucleoside-Diphosphate Kinase (ATP:dUDP), EC 2.7.4.6
   ATP + dUDP ⇌ ADP + dUTP  (cytosol)

30. Deoxyuridine Phosphorylase, EC 2.4.2.1, 2.4.2.2, 2.4.2.3
   Deoxyuridine + phosphate ⇌ 2-Deoxy-D-ribose 1-phosphate + uracil  (cytosol)
   Genes: (g.29709.CDS.984 or g.29709.CDS.666) or g.29709.CDS.463

31. Nucleoside-Diphosphate Kinase (ATP:GDP), EC 2.7.4.6
   ATP + GDP ⇌ ADP + GTP  (cytosol)

32. Nucleoside-Diphosphate Kinase (ATP:UDP), EC 2.7.4.6
   ATP + UDP ⇌ ADP + UTP  (cytosol)

33. CTP Synthase (NH3), EC 6.3.4.2
   ATP + Ammonium + UTP → ADP + CTP + 2 H+ + phosphate  (cytosol)
   Genes: g.29709.CDS.1091 or g.29709.CDS.1539

34. UTPcytidine 5-phosphotransferase
   Cytidine + UTP → CMP + H+ + UDP  (cytosol)
   Genes: g.29709.CDS.1112

35. ribonucleoside-triphosphate reductase (UTP), EC 1.17.4.2
   Reduced thioredoxin + UTP → dUTP + H2O + Oxidized thioredoxin  (cytosol)
   Genes: g.29709.CDS.2186

36. Uridine triphosphate:AMP phosphotransferase
   AMP + UTP ⇌ ADP + UDP  (cytosol)
   Genes: 1123318.3.peg.2001

37. 5-Nucleotidase (AMP), EC 3.1.3.5
   AMP + H2O → Adenosine + phosphate  (cytosol)
   Genes: g.29709.CDS.1335

38. Adenosine Kinase, EC 2.7.1.20, 2.7.1.74
   Adenosine + ATP → ADP + AMP + H+  (cytosol)
   Genes: g.29709.CDS.821

39. Purine-Nucleoside Phosphorylase (Adenosine), EC 2.4.2.1
   Adenosine + phosphate ⇌ Adenine + alpha-D-Ribose 1-phosphate  (cytosol)
   Genes: g.29709.CDS.984 or g.29709.CDS.666

40. Purine-Nucleoside Phosphorylase (Xanthosine), EC 2.4.2.-, 2.4.2.1
   phosphate + xanthosine ⇌ alpha-D-Ribose 1-phosphate + Xanthine  (cytosol)
   Genes: g.29709.CDS.984 or g.29709.CDS.666

41. Ribonucleoside-Diphosphate Reductase (ADP), EC 1.17.4.1
   ADP + Reduced thioredoxin → dADP + H2O + Oxidized thioredoxin  (cytosol)
   Genes: g.29709.CDS.1913 and g.29709.CDS.1943 and g.29709.CDS.1778

42. adenylate kinase (dATP)
   AMP + dATP ⇌ ADP + dADP  (cytosol)
   Genes: 1123318.3.peg.2001

43. guanylate kinase (GMPdATP), EC 2.7.4.8
   dATP + GMP ⇌ dADP + GDP  (cytosol)
   Genes: g.29709.CDS.1009

44. Nucleoside-Diphosphate Kinase (ATP:dADP), EC 2.7.4.6
   ATP + dADP ⇌ ADP + dATP  (cytosol)

45. ATP:AMP Phosphotransferase Ec:2.7.4.11
   ATP + dAMP(2-) ⇌ ADP + dADP  (cytosol)
   Genes: g.29709.CDS.2188

46. Ribonucleoside-Diphosphate Reductase (GDP), EC 1.17.4.1
   GDP + Reduced thioredoxin → dGDP + H2O + Oxidized thioredoxin  (cytosol)
   Genes: g.29709.CDS.1778 and g.29709.CDS.1943 and g.29709.CDS.1913

47. adenylate kinase (dGTP)
   AMP + dGTP ⇌ ADP + dGDP  (cytosol)
   Genes: 1123318.3.peg.2001

48. Deoxyguanylate Kinase (dGMP:ATP), EC 2.7.4.12, 2.7.4.13, 2.7.4.8
   ATP + dGMP ⇌ ADP + dGDP  (cytosol)
   Genes: g.29709.CDS.1009 or g.29709.CDS.1009

49. Nucleoside-Diphosphate Kinase (ATP:dGDP), EC 2.7.4.6
   ATP + dGDP ⇌ ADP + dGTP  (cytosol)

50. Nucleoside triphosphate tripolyhydrolase, EC 3.1.5.1
   dGTP + H2O → Deoxyguanosine + triphosphate(5-)  (cytosol)
   Genes: g.29709.CDS.324

51. ATP:Deoxyguanosine 5-Phosphotransferase
   ATP + Deoxyguanosine → ADP + dGMP + H+  (cytosol)
   Genes: (g.29709.CDS.304 and g.29709.CDS.304) or g.29709.CDS.304

52. 5-Nucleotidase (dGMP), EC 3.1.3.5, 3.1.3.89
   dGMP + H2O → Deoxyguanosine + phosphate  (cytosol)
   Genes: g.29709.CDS.1335

53. adenylate kinase (Inorganic triphosphate), EC 2.7.4.3
   AMP + triphosphate(5-) ⇌ ADP + Diphosphate  (cytosol)
   Genes: g.29709.CDS.2188

54. Ribonucleoside-Diphosphate Reductase (UDP), EC 1.17.4.1
   Reduced thioredoxin + UDP → dUDP + H2O + Oxidized thioredoxin  (cytosol)
   Genes: g.29709.CDS.1778 and g.29709.CDS.1943 and g.29709.CDS.1913

55. ribonucleoside-triphosphate reductase (ATP), EC 1.17.4.2
   ATP + Reduced thioredoxin → dATP + H2O + Oxidized thioredoxin  (cytosol)
   Genes: g.29709.CDS.2186

56. ribonucleoside-triphosphate reductase (GTP), EC 1.17.4.2
   GTP + Reduced thioredoxin → dGTP + H2O + Oxidized thioredoxin  (cytosol)
   Genes: g.29709.CDS.2186

57. Thymidine Kinase (ATP:Thymidine), EC 2.7.1.145, 2.7.1.21
   ATP + Thymidine → ADP + dTMP + H+  (cytosol)
   Genes: g.29709.CDS.377

58. UMP Kinase, EC 2.7.4.14, 2.7.4.22, 2.7.4.4
   ATP + UMP ⇌ ADP + UDP  (cytosol)
   Genes: 1123318.3.peg.955

59. Adenylosuccinate Synthase, EC 6.3.4.4
   L-aspartate(1-) + GTP + IMP → N6-(1,2-Dicarboxyethyl)-AMP + GDP + 2 H+ + phosphate  (cytosol)
   Genes: 1123318.3.peg.841

60. ITPcytidine 5-phosphotransferase
   Cytidine + ITP(3-) → CMP + H+ + IDP(3-)  (cytosol)
   Genes: g.29709.CDS.2242

61. Nucleoside-Diphosphate Kinase (ATP:IDP), EC 2.7.4.6
   ATP + IDP(3-) ⇌ ADP + ITP(3-)  (cytosol)

62. Deoxyadenosine Deaminase, EC 3.5.4.4
   2-deoxyadenosine + H2O + H+ → Deoxyinosine + Ammonium  (cytosol)
   Genes: g.29709.CDS.683

63. Deoxyadenosine Kinase, EC 2.7.1.145, 2.7.1.74, 2.7.1.76
   ATP + 2-deoxyadenosine → ADP + dAMP(2-) + H+  (cytosol)
   Genes: g.29709.CDS.304 and g.29709.CDS.304

64. 5-Nucleotidase (dAMP), EC 3.1.3.5, 3.1.3.89
   dAMP(2-) + H2O → 2-deoxyadenosine + phosphate  (cytosol)
   Genes: g.29709.CDS.1335

65. Guanylate Kinase (GMP:ATP), EC 2.7.4.8
   ATP + GMP ⇌ ADP + GDP  (cytosol)
   Genes: g.29709.CDS.1009 or g.29709.CDS.1009

66. GMP Reductase, EC 1.7.1.7
   GMP + 2 H+ + NADPH → IMP + NADP+ + Ammonium  (cytosol)
   Genes: g.29709.CDS.633

67. IMP Dehydrogenase, EC 1.1.1.205
   H2O + IMP + NAD+ → H+ + NADH + Xanthosine 5-phosphate  (cytosol)
   Genes: 1123318.3.peg.1556

68. GMP Synthase, EC 6.3.5.2
   ATP + L-glutamine + H2O + Xanthosine 5-phosphate → AMP + L-glutamate(1-) + GMP + 2 H+ + Diphosphate  (cytosol)
   Genes: 1123318.3.peg.154

69. 5-Nucleotidase (GMP), EC 3.1.3.5
   GMP + H2O → Guanosine + phosphate  (cytosol)
   Genes: g.29709.CDS.1335

70. 5-Nucleotidase (XMP), EC 3.1.3.5
   H2O + Xanthosine 5-phosphate → phosphate + xanthosine  (cytosol)
   Genes: g.29709.CDS.1335

Genes: g.29709.CDS.1063, 1123318.3.peg.2001, g.29709.CDS.2188, g.29709.CDS.746, g.29709.CDS.821, g.29709.CDS.928, g.29709.CDS.1647, 1123318.3.peg.841, g.29709.CDS.1091, g.29709.CDS.1539, g.29709.CDS.1112, g.29709.CDS.2242, g.29709.CDS.683, g.29709.CDS.304, g.29709.CDS.1009, g.29709.CDS.798, g.29709.CDS.377, g.29709.CDS.984, g.29709.CDS.666, g.29709.CDS.463, g.29709.CDS.633, 1123318.3.peg.154, 1123318.3.peg.1556, g.29709.CDS.1335, g.29709.CDS.324, g.29709.CDS.1913, g.29709.CDS.1943, g.29709.CDS.1778, g.29709.CDS.2186, g.29709.CDS.431, 1123318.3.peg.955, g.29709.CDS.493